Gut microbiome atlas model msp_1584: Limonene and pinene degradation
Organism: Pseudoflavonifractor capillosus (metagenomic species pangenome msp_1584)
3 reactions.
The model file names no subsystems; reactions are grouped by the subsystem or pathway that their identifiers have in BiGG, VMH, KEGG or MetaCyc, so a group may be only a fragment of its pathway.

1. Aldehyde:NAD+ oxidoreductase, EC 1.2.1.3
   H2O + NAD + Perillaldehyde => NADH + 2 H+ + Perillic acid  (cytosol)

2. cis-2-Methyl-5-isopropylhexa-2,5-dienoyl-CoA hydro-lyase, EC 4.2.1.17
   H2O + cis-2-Methyl-5-isopropylhexa-2,5-dienoyl-CoA <=> 3-Hydroxy-2,6-dimethyl-5-methylene-heptanoyl-CoA  (cytosol)

3. trans-2-Methyl-5-isopropylhexa-2,5-dienoyl-CoA hydro-lyase, EC 4.2.1.17
   H2O + trans-2-Methyl-5-isopropylhexa-2,5-dienoyl-CoA <=> 3-Hydroxy-2,6-dimethyl-5-methylene-heptanoyl-CoA  (cytosol)